Methane metabolism in Limosilactobacillus fermentum
Subsystem of 1613.511 (emmamglass/ProbioticsAndWomensHealth), a genome-scale metabolic model of Limosilactobacillus fermentum. It holds 3 reactions and 4 genes.
The model file names no subsystems; reactions are grouped by the subsystem or pathway that their identifiers have in BiGG, VMH, KEGG or MetaCyc, so a group may be only a fragment of its pathway.
Identifiers like gah:GAH_01892 are KEGG genes, often of other species, which seem to stand in for this genome's matching genes.

1. (2S)-Lactyl-2-Diphospho-5'-Guanosine:7,8-Didemethyl-8-Hydroxy-5-Deazariboflavin Lactylphosphotransferase, EC 2.7.8.28
   7,8-didemethyl-8-hydroxy-5-deazariboflavin + lactyl-(2)-diphospho-(5')-guanosine → 10-[(2S,3S,4R)-5-{[(1S)-1-carboxylatoethyl phosphonato]oxy}-2,3,4-trihydroxypentyl]-8-hydroxy- 2,4-dioxo-2H,3H,4H,10H-pyrimido[4,5-b]quinolin-3-ide + H+ + GMP  (cytosol)
   Genes: gah:GAH_01892

2. RXN-2962, EC 1.-.-.-, 1.1.1.284
   S-(Hydroxymethyl)glutathione + NAD ⇌ S-Formylglutathione + NADH + H+  (cytosol)
   Genes: brl:BZG35_12830

3. 5,10-methylenetetrahydromethanopterin:glycine hydroxymethyltransferase, EC 2.1.2.-, 2.1.2.1
   H4MPT + L-Serine ⇌ 5,10-Methylenetetrahydromethanopterin + H2O + Glycine  (cytosol)
   Genes: lfr:LC40_0305 or roo:G5S37_21940